One subsystem of Path2Models BMID000000142569, a genome-scale metabolic model of Streptococcus suis A7: 2 reactions and 1 gene.
The model assigns no subsystems; reactions are grouped by the KEGG pathway of their KEGG reaction, so a group may be only a fragment of its pathway. Arrows are two-way because the pipeline did not curate directions.

1. Glutathione: 15-HPETE oxidoreductase, EC 1.11.1.9
   15(S)-HPETE(1-) + 2 glutathione <=> glutathione disulfide(2-) + H2O + 15(S)-HETE(1-)  (intracellular)
   Genes: SSUA7_0601

2. Glutathione: 5-HPETE oxidoreductase, EC 1.11.1.9
   2 glutathione + 5(S)-HPTE <=> glutathione disulfide(2-) + H2O + 5-hydroxy-6E,8Z,11Z,14Z-icosatetraenoate  (intracellular)
   Genes: SSUA7_0601

Subsystem: Arachidonic acid metabolism